EMBL GEMs Bacillus simplex SH B26: Oxidative Phosphorylation
Organism: Bacillus simplex SH B26
15 reactions and 17 genes.
The model file names no subsystems; reactions are grouped by the subsystem or pathway that their identifiers have in BiGG, VMH, KEGG or MetaCyc, so a group may be only a fragment of its pathway.

1. Glycerol-3-phosphate dehydrogenase (ubiquinone-8) (G3PD5)
   Glycerol 3-phosphate + Ubiquinone-8 => Dihydroxyacetone phosphate + Ubiquinol-8  (cytosol)
   Genes: WP_061465358.1

2. Glycerol-3-phosphate dehydrogenase (menaquinone-8) (G3PD6)
   Glycerol 3-phosphate + Menaquinone 8 => Dihydroxyacetone phosphate + Menaquinol 8  (cytosol)
   Genes: WP_061465358.1

3. Glucose dehydrogenase (ubiquinone-8 as acceptor) (periplasm) (GLCDpp)
   Ubiquinone-8 [cytosol] + D-Glucose [periplasm] + H2O [periplasm] => Ubiquinol-8 [cytosol] + D-Gluconate [periplasm] + H+ [periplasm]
   Genes: WP_061465810.1

4. L-Lactate dehydrogenase (ubiquinone) (L_LACD2), EC 1.1.2.3
   L-Lactate + Ubiquinone-8 => Pyruvate + Ubiquinol-8  (cytosol)
   Genes: WP_061464334.1 and WP_061464335.1 and WP_061464336.1

5. L-Lactate dehydrogenase (menaquinone) (L_LACD3), EC 1.1.2.3
   L-Lactate + Menaquinone 8 => Menaquinol 8 + Pyruvate  (cytosol)
   Genes: WP_061464334.1 and WP_061464335.1 and WP_061464336.1

6. NADH dehydrogenase (menaquinone-8 & 0 protons) (NADH10)
   H+ + Menaquinone 8 + NADH => Menaquinol 8 + NAD+  (cytosol)
   Genes: WP_061461739.1

7. NADH dehydrogenase (ubiquinone-8 ) (NADH5)
   H+ + NADH + Ubiquinone-8 => NAD+ + Ubiquinol-8  (cytosol)
   Genes: WP_061465673.1

8. NADPH Quinone Reductase (Ubiquinone-8) (NADPHQR2)
   H+ + NADPH + Ubiquinone-8 => NADP+ + Ubiquinol-8  (cytosol)
   Genes: WP_061463680.1 or WP_061466207.1

9. NADPH Quinone Reductase (Menaquinone-8) (NADPHQR3)
   H+ + Menaquinone 8 + NADPH => Menaquinol 8 + NADP+  (cytosol)
   Genes: WP_061461739.1 or WP_061463680.1

10. NAD transhydrogenase (NADTRHD), EC 1.6.1.3
   NAD+ + NADPH => NADH + NADP+  (cytosol)
   Genes: WP_061464466.1

11. Nitrate reductase (Ubiquinol-8) (NO3R1)
   2 H+ [cytosol] + Nitrate [cytosol] + Ubiquinol-8 [cytosol] => H2O [cytosol] + Nitrite [cytosol] + Ubiquinone-8 [cytosol] + 2 H+ [extracellular space]

12. Thioredoxin reductase (NADPH) (TRDR), EC 1.8.1.9
   H+ + NADPH + Oxidized thioredoxin => NADP+ + Reduced thioredoxin  (cytosol)
   Genes: WP_061463476.1 or WP_061463900.1 or WP_061463922.1 or WP_061465213.1 or WP_061465460.1 or WP_061465560.1 or WP_061466409.1

13. Dimethyl sulfoxide reductase (Demethylmenaquinol 8) (DMSOR2e)
   2-Demethylmenaquinol 8 [cytosol] + Dimethyl sulfoxide [extracellular space] => 2-Demethylmenaquinone 8 [cytosol] + Dimethyl sulfide [extracellular space] + H2O [extracellular space]

14. Glycerol-3-phosphate dehydrogenase (demethylmenaquinone-8) (G3PD7), EC 1.1.99.5
   2-Demethylmenaquinone 8 + Glycerol 3-phosphate => 2-Demethylmenaquinol 8 + Dihydroxyacetone phosphate  (cytosol)
   Genes: WP_061465358.1

15. NADPH Quinone Reductase (2-Demethylmenaquinone-8) (NADPHQR4)
   2-Demethylmenaquinone 8 + H+ + NADPH => 2-Demethylmenaquinol 8 + NADP+  (cytosol)
   Genes: WP_061463680.1

Genes: WP_061465358.1, WP_061465810.1, WP_061464334.1, WP_061464335.1, WP_061464336.1, WP_061461739.1, WP_061465673.1, WP_061463680.1, WP_061466207.1, WP_061464466.1, WP_061463476.1, WP_061463900.1, WP_061463922.1, WP_061465213.1, WP_061465460.1, WP_061465560.1, WP_061466409.1